AGORA2 Bifidobacterium breve NCFB 2258: Glutamate metabolism
Organism: Bifidobacterium breve NCFB 2258
5 reactions and 7 genes.

1. glutamate racemase, EC 5.1.1.3
   D-Glutamate <=> L-glutamate  (cytosol)
   Genes: B2258_RS03065

2. Glutamine Synthetase, EC 6.3.1.2
   ATP + L-glutamate + Ammonium => ADP + L-glutamine + H+ + phosphate  (cytosol)
   Genes: B2258_RS03195 or B2258_RS06280

3. glutaminase, EC 1.4.1.13, 1.4.7.1, 3.5.1.2, 3.5.1.38, 4.3.3.6, 6.3.4.2, 6.3.5.2, 6.3.5.4, 6.3.5.5
   L-glutamine + H2O => L-glutamate + Ammonium  (cytosol)
   Genes: B2258_RS03815

4. glutamate dehydrogenase (NADP), EC 1.4.1.4
   L-glutamate + H2O + NADP+ <=> 2-Oxoglutarate + H+ + NADPH + Ammonium  (cytosol)
   Genes: B2258_RS00060

5. L-Glutamate:NADP+ oxidoreductase (transaminating), EC 1.4.1.13
   2 L-glutamate + NADP+ <=> 2-Oxoglutarate + L-glutamine + H+ + NADPH  (cytosol)
   Genes: B2258_RS04535 and B2258_RS04540

Genes: B2258_RS03195, B2258_RS06280, B2258_RS00060, B2258_RS03815, B2258_RS04535, B2258_RS04540, B2258_RS03065